A KEGG organism pathway
Organism: Xanthomonas campestris pv. campestris B100 (Prokaryotes > Bacteria > other Gammaproteobacteria > Xanthomonas)
Genes are placed on KEGG's reference pathway by orthology. The organism may not use every step.

Genes
- nudH (xcc-b100_0508): (Di)nucleoside polyphosphate hydrolase [K08311; EC 3.6.1.-]
- xcc-b100_2384: ribonuclease E [K08300; EC 3.1.26.12]
- xcc-b100_3958: ATP-dependent RNA helicase [K03732; EC 5.6.2.7]
- eno1 (xcc-b100_2559): phosphopyruvate hydratase [K01689; EC 4.2.1.11]
- xcc-b100_1653: polyribonucleotide nucleotidyltransferase [K00962; EC 2.7.7.8]
- rhlE2 (xcc-b100_3760): ATP-dependent RNA helicase [K11927; EC 5.6.2.7]
- rhlE1 (xcc-b100_0458): ATP-dependent RNA helicase [K11927; EC 5.6.2.7]
- xcc-b100_2747: RNase R [K12573; EC 3.1.13.1]
- xcc-b100_1519: Cold-shock DEAD-box protein A [K05592; EC 5.6.2.7]
- xcc-b100_1204: DNA helicase [K03654; EC 5.6.2.4]
- xcc-b100_3960: transcription termination factor Rho [K03628]
- xcc-b100_2799: DnaK protein [K04043]
- groEL (xcc-b100_0553): 60 kDa chaperonin [K04077; EC 5.6.1.7]
- xcc-b100_2543: Host factor-I protein [K03666]
- xcc-b100_3390: unnamed protein product [K00937; EC 2.7.4.1]
- xcc-b100_3485: conserved hypothetical protein [K22468; EC 2.7.4.34]
- xcc-b100_3486: conserved hypothetical protein [K22468; EC 2.7.4.34]
- pcnB (xcc-b100_2497): polynucleotide adenyltransferase [K00970; EC 2.7.7.19]

This pathway is RNA degradation - Xanthomonas campestris pv. campestris B100.
KEGG pathway xca03018
Class: Genetic Information Processing > Folding, sorting and degradation
